pyruvate decarboxylation to acetyl CoA in Akkermansia muciniphila
Subsystem of YL44 (AGStecher/OMM12-Resource), a genome-scale metabolic model of Akkermansia muciniphila. It holds 9 reactions and 7 genes.

- H+ + Pyruvate + TPP -> CO2 + 2-Hydroxyethyl-ThPP in the cytosol. pyruvate:thiamin diphosphate acetaldehydetransferase (decarboxylating) (EC 2.2.1.6, 4.1.3.18), encoded by QQR33044_1 and QQR33724_1.
- Pyruvate + NAD + CoA -> CO2 + NADH + Acetyl-CoA in the cytosol. pyruvate:NAD+ 2-oxidoreductase (CoA-acetylating) (EC 1.8.1.4, 1.6.4.3), encoded by QQR33044_1 or QQR33753_1 or QQR33756_1.
- Acetyl-CoA + Dihydrolipoamide <-> CoA + S-Acetyldihydrolipoamide in the cytosol. acetyl-CoA:enzyme N6-(dihydrolipoyl)lysine S-acetyltransferase (EC 2.3.1.12), encoded by QQR33756_1.
- NAD + Glycine + Tetrahydrofolate -> CO2 + NH3 + NADH + 5-10-Methylenetetrahydrofolate in the cytosol. glycine synthase (EC 1.4.4.2), encoded by QQR32582_1 or QQR32580_1 or QQR33753_1.
- NAD + Dihydrolipoamide <-> H+ + NADH + Lipoamide in the cytosol. Dihydrolipoamide:NAD+ oxidoreductase (EC 1.8.1.4, 1.6.4.3), encoded by QQR33753_1.
- H+ + NAD + CoA + 2-Oxoadipate -> CO2 + NADH + Glutaryl-CoA in the cytosol. 2-oxoadipate dehydrogenase complex (EC 1.2.4.2), encoded by QQR33757_1 or QQR33753_1 or QQR33756_1.
- NAD + Dihydrolipolprotein <-> H+ + NADH + Lipoylprotein in the cytosol. dihydrolipoylprotein:NAD+ oxidoreductase (EC 1.8.1.4, 1.6.4.3), encoded by QQR33753_1.
- NAD + 2-Oxoglutarate + CoA -> CO2 + NADH + Succinyl-CoA in the cytosol. 2-Oxoglutarate dehydrogenase complex (EC 1.2.4.2), encoded by QQR33757_1 or QQR33753_1 or QQR33756_1.
- NAD + Dihydrolipoamide-E <-> H+ + NADH + Enzyme N6-(lipoyl)lysine in the cytosol. enzyme N6-(dihydrolipoyl)lysine:NAD+ oxidoreductase (EC 1.8.1.4, 1.6.4.3), encoded by QQR33753_1.